lysine degradation II in an organism or community that the file does not name
Subsystem of Core_model_1_0_0_alpha (Subasree514/Flux_Simulations), a genome-scale metabolic model of an organism or community that the file does not name. It holds 6 reactions.

1. 1.5.1.8-RXN
   H+ + 2-KETOGLUTARATE + NADPH + L-Lysine -> NADP + H2O + Saccharopine  (cytoplasm)

2. 1.5.1.9-RXN
   NAD + H2O + Saccharopine -> H+ + L-Glutamate + Allysine + NADH  (cytoplasm)

3. GLUTACONYL-COA-DECARBOXYLASE-RXN
   H+ + GLUTACONYL-COA -> CARBON-DIOXIDE + CROTONYL-COA  (peroxisome)

4. 3-HYDROXBUTYRYL-COA-DEHYDRATASE-RXN:NIL, EC 4.2.1.55
   CROTONYL-COA + H2O -> (3R)-3-hydroxybutanoyl-CoA  (peroxisome)

5. BHBDCLOS-RXN:NIL, EC 1.1.1.35
   (3R)-3-hydroxybutanoyl-CoA + NAD -> ACETOACETYL-COA + H+ + NADH  (peroxisome)

6. GLUTARYL-COA-DEHYDROG-RXN
   UBIQUINONE [mitochondrion innermembrane interacting with cristal space] + GLUTARYL-COA [mitochondrion] -> GLUTACONYL-COA [mitochondrion] + UBIQUINOL [mitochondrion innermembrane interacting with cristal space]